Peptidoglycan Metabolism in Subdoligranulum variabile DSM 15176
Subsystem of Subdoligranulum variabile DSM 15176 (cgj-tang/MAMBO_MCMC_run), a genome-scale metabolic model of Subdoligranulum variabile DSM 15176. It holds 4 reactions and 6 genes.
The model file names no subsystems; reactions are grouped by the subsystem or pathway that their identifiers have in BiGG, VMH, KEGG or MetaCyc, so a group may be only a fragment of its pathway.

1. glutamine synthetase (uaaAgld), EC 6.3.1.2
   ATP + Ammonium + Undecaprenyl-diphospho-N-acetylmuramoyl-(N-acetylglucosamine)-L-alanyl-D-glutamyl-L-lysyl-D-alanyl-D-alanine => ADP + H+ + phosphate + Undecaprenyl-diphospho-N-acetylmuramoyl-(N-acetylglucosamine)-L-alanyl-D-glutaminyl-L-lysyl-D-alanyl-D-alanine  (cytosol)
   Genes: 0000000.0.peg.2016 or 0000000.0.peg.5424

2. phospho-N-acetylmuramoyl-pentapeptide-transferase (gamma-glutamate), EC 2.7.8.13
   UDP-N-acetylmuramoyl-L-alanyl-gamma-D-glutamyl-L-lysyl-D-alanyl-D-alanine + Undecaprenyl phosphate => Undecaprenyl-diphospho-N-acetylmuramoyl-L-alanyl-gamma-D-glutamyl-L-lysyl-D-alanyl-D-alanine + UMP  (cytosol)
   Genes: 0000000.0.peg.1205 or 0000000.0.peg.4278

3. UDP-N-acetylglucosamine-N-acetylmuramyl-(pentapeptide)pyrophosphoryl-undecaprenol N-acetylglucosamine transferase, EC 2.4.1.227
   Undecaprenyl-diphospho-N-acetylmuramoyl-L-alanyl-gamma-D-glutamyl-L-lysyl-D-alanyl-D-alanine + UDP-N-acetyl-alpha-D-glucosamine(2-) => H+ + Undecaprenyl-diphospho-N-acetylmuramoyl-(N-acetylglucosamine)-L-alanyl-gamma-D-glutamyl-L-lysyl-D-alanyl-D-alanine + UDP  (cytosol)
   Genes: 0000000.0.peg.1203 or 0000000.0.peg.4276

4. glutamine synthetase (uaaGgla), EC 6.3.1.2
   ATP + Ammonium + Undecaprenyl-diphospho-N-acetylmuramoyl-(N-acetylglucosamine)-L-alanyl-gamma-D-glutamyl-L-lysyl-D-alanyl-D-alanine => ADP + H+ + phosphate + Undecaprenyl-diphospho-N-acetylmuramoyl-(N-acetylglucosamine)-L-alanyl-D-isoglutaminyl-L-lysyl-D-alanyl-D-alanine  (cytosol)
   Genes: 0000000.0.peg.2016 or 0000000.0.peg.5424